Glycerol-3-phosphate dehydrogenase [NAD(+)], cytoplasmic (gene GPD1, UniProt P21695, HMDBP00837, locus 12q12-q13); also called GPD-C, GPDH-C (part 30 of 162)

Organism: Homo sapiens

Pathways
Cardiolipin Biosynthesis CL(a-13:0/i-20:0/18:2(9Z,11Z)/i-13:0) (SMP47843); Cardiolipin Biosynthesis CL(a-13:0/i-20:0/18:2(9Z,11Z)/i-14:0) (SMP47844); Cardiolipin Biosynthesis CL(a-13:0/i-20:0/18:2(9Z,11Z)/i-15:0) (SMP47845); Cardiolipin Biosynthesis CL(a-13:0/i-20:0/18:2(9Z,11Z)/i-16:0) (SMP47846); Cardiolipin Biosynthesis CL(a-13:0/i-20:0/18:2(9Z,11Z)/i-17:0) (SMP47847); Cardiolipin Biosynthesis CL(a-13:0/i-20:0/18:2(9Z,11Z)/i-18:0) (SMP47848); Cardiolipin Biosynthesis CL(a-13:0/i-20:0/18:2(9Z,11Z)/i-19:0) (SMP47849); Cardiolipin Biosynthesis CL(a-13:0/i-20:0/18:2(9Z,11Z)/i-20:0) (SMP47850); Cardiolipin Biosynthesis CL(a-13:0/i-20:0/18:2(9Z,11Z)/i-21:0) (SMP47851); Cardiolipin Biosynthesis CL(a-13:0/i-20:0/18:2(9Z,11Z)/i-22:0) (SMP47852); Cardiolipin Biosynthesis CL(a-13:0/i-20:0/18:2(9Z,11Z)/i-24:0) (SMP47853); Cardiolipin Biosynthesis CL(a-13:0/i-20:0/a-13:0/18:2(9Z,11Z)) (SMP47854); Cardiolipin Biosynthesis CL(a-13:0/i-20:0/a-13:0/a-13:0) (SMP47855); Cardiolipin Biosynthesis CL(a-13:0/i-20:0/a-13:0/a-15:0) (SMP47856); Cardiolipin Biosynthesis CL(a-13:0/i-20:0/a-13:0/a-17:0) (SMP47857); Cardiolipin Biosynthesis CL(a-13:0/i-20:0/a-13:0/a-21:0) (SMP47858); Cardiolipin Biosynthesis CL(a-13:0/i-20:0/a-13:0/a-25:0) (SMP47859); Cardiolipin Biosynthesis CL(a-13:0/i-20:0/a-13:0/i-12:0) (SMP47860); Cardiolipin Biosynthesis CL(a-13:0/i-20:0/a-13:0/i-13:0) (SMP47861); Cardiolipin Biosynthesis CL(a-13:0/i-20:0/a-13:0/i-14:0) (SMP47862); Cardiolipin Biosynthesis CL(a-13:0/i-20:0/a-13:0/i-15:0) (SMP47863); Cardiolipin Biosynthesis CL(a-13:0/i-20:0/a-13:0/i-16:0) (SMP47864); Cardiolipin Biosynthesis CL(a-13:0/i-20:0/a-13:0/i-17:0) (SMP47865); Cardiolipin Biosynthesis CL(a-13:0/i-20:0/a-13:0/i-18:0) (SMP47866); Cardiolipin Biosynthesis CL(a-13:0/i-20:0/a-13:0/i-19:0) (SMP47867); Cardiolipin Biosynthesis CL(a-13:0/i-20:0/a-13:0/i-20:0) (SMP47868); Cardiolipin Biosynthesis CL(a-13:0/i-20:0/a-13:0/i-21:0) (SMP47869); Cardiolipin Biosynthesis CL(a-13:0/i-20:0/a-13:0/i-22:0) (SMP47870); Cardiolipin Biosynthesis CL(a-13:0/i-20:0/a-13:0/i-24:0) (SMP47871); Cardiolipin Biosynthesis CL(a-13:0/i-20:0/a-15:0/18:2(9Z,11Z)) (SMP47872); Cardiolipin Biosynthesis CL(a-13:0/i-20:0/a-15:0/a-13:0) (SMP47873); Cardiolipin Biosynthesis CL(a-13:0/i-20:0/a-15:0/a-15:0) (SMP47874); Cardiolipin Biosynthesis CL(a-13:0/i-20:0/a-15:0/a-17:0) (SMP47875); Cardiolipin Biosynthesis CL(a-13:0/i-20:0/a-15:0/a-21:0) (SMP47876); Cardiolipin Biosynthesis CL(a-13:0/i-20:0/a-15:0/a-25:0) (SMP47877); Cardiolipin Biosynthesis CL(a-13:0/i-20:0/a-15:0/i-12:0) (SMP47878); Cardiolipin Biosynthesis CL(a-13:0/i-20:0/a-15:0/i-13:0) (SMP47879); Cardiolipin Biosynthesis CL(a-13:0/i-20:0/a-15:0/i-14:0) (SMP47880); Cardiolipin Biosynthesis CL(a-13:0/i-20:0/a-15:0/i-15:0) (SMP47881); Cardiolipin Biosynthesis CL(a-13:0/i-20:0/a-15:0/i-16:0) (SMP47882); Cardiolipin Biosynthesis CL(a-13:0/i-20:0/a-15:0/i-17:0) (SMP47883); Cardiolipin Biosynthesis CL(a-13:0/i-20:0/a-15:0/i-18:0) (SMP47884); Cardiolipin Biosynthesis CL(a-13:0/i-20:0/a-15:0/i-19:0) (SMP47885); Cardiolipin Biosynthesis CL(a-13:0/i-20:0/a-15:0/i-20:0) (SMP47886); Cardiolipin Biosynthesis CL(a-13:0/i-20:0/a-15:0/i-21:0) (SMP47887); Cardiolipin Biosynthesis CL(a-13:0/i-20:0/a-15:0/i-22:0) (SMP47888); Cardiolipin Biosynthesis CL(a-13:0/i-20:0/a-15:0/i-24:0) (SMP47889); Cardiolipin Biosynthesis CL(a-13:0/i-20:0/a-17:0/18:2(9Z,11Z)) (SMP47890); Cardiolipin Biosynthesis CL(a-13:0/i-20:0/a-17:0/a-13:0) (SMP47891); Cardiolipin Biosynthesis CL(a-13:0/i-20:0/a-17:0/a-15:0) (SMP47892); Cardiolipin Biosynthesis CL(a-13:0/i-20:0/a-17:0/a-17:0) (SMP47893); Cardiolipin Biosynthesis CL(a-13:0/i-20:0/a-17:0/a-21:0) (SMP47894); Cardiolipin Biosynthesis CL(a-13:0/i-20:0/a-17:0/a-25:0) (SMP47895); Cardiolipin Biosynthesis CL(a-13:0/i-20:0/a-17:0/i-12:0) (SMP47896); Cardiolipin Biosynthesis CL(a-13:0/i-20:0/a-17:0/i-13:0) (SMP47897); Cardiolipin Biosynthesis CL(a-13:0/i-20:0/a-17:0/i-14:0) (SMP47898); Cardiolipin Biosynthesis CL(a-13:0/i-20:0/a-17:0/i-15:0) (SMP47899); Cardiolipin Biosynthesis CL(a-13:0/i-20:0/a-17:0/i-16:0) (SMP47900); Cardiolipin Biosynthesis CL(a-13:0/i-20:0/a-17:0/i-17:0) (SMP47901); Cardiolipin Biosynthesis CL(a-13:0/i-20:0/a-17:0/i-18:0) (SMP47902); Cardiolipin Biosynthesis CL(a-13:0/i-20:0/a-17:0/i-19:0) (SMP47903); Cardiolipin Biosynthesis CL(a-13:0/i-20:0/a-17:0/i-20:0) (SMP47904); Cardiolipin Biosynthesis CL(a-13:0/i-20:0/a-17:0/i-21:0) (SMP47905); Cardiolipin Biosynthesis CL(a-13:0/i-20:0/a-17:0/i-22:0) (SMP47906); Cardiolipin Biosynthesis CL(a-13:0/i-20:0/a-17:0/i-24:0) (SMP47907); Cardiolipin Biosynthesis CL(a-13:0/i-20:0/a-21:0/18:2(9Z,11Z)) (SMP47908); Cardiolipin Biosynthesis CL(a-13:0/i-20:0/a-21:0/a-13:0) (SMP47909); Cardiolipin Biosynthesis CL(a-13:0/i-20:0/a-21:0/a-15:0) (SMP47910); Cardiolipin Biosynthesis CL(a-13:0/i-20:0/a-21:0/a-17:0) (SMP47911); Cardiolipin Biosynthesis CL(a-13:0/i-20:0/a-21:0/a-21:0) (SMP47912); Cardiolipin Biosynthesis CL(a-13:0/i-20:0/a-21:0/a-25:0) (SMP47913); Cardiolipin Biosynthesis CL(a-13:0/i-20:0/a-21:0/i-12:0) (SMP47914); Cardiolipin Biosynthesis CL(a-13:0/i-20:0/a-21:0/i-13:0) (SMP47915); Cardiolipin Biosynthesis CL(a-13:0/i-20:0/a-21:0/i-14:0) (SMP47916); Cardiolipin Biosynthesis CL(a-13:0/i-20:0/a-21:0/i-15:0) (SMP47917); Cardiolipin Biosynthesis CL(a-13:0/i-20:0/a-21:0/i-16:0) (SMP47918); Cardiolipin Biosynthesis CL(a-13:0/i-20:0/a-21:0/i-17:0) (SMP47919); Cardiolipin Biosynthesis CL(a-13:0/i-20:0/a-21:0/i-18:0) (SMP47920); Cardiolipin Biosynthesis CL(a-13:0/i-20:0/a-21:0/i-19:0) (SMP47921); Cardiolipin Biosynthesis CL(a-13:0/i-20:0/a-21:0/i-20:0) (SMP47922); Cardiolipin Biosynthesis CL(a-13:0/i-20:0/a-21:0/i-21:0) (SMP47923); Cardiolipin Biosynthesis CL(a-13:0/i-20:0/a-21:0/i-22:0) (SMP47924); Cardiolipin Biosynthesis CL(a-13:0/i-20:0/a-21:0/i-24:0) (SMP47925); Cardiolipin Biosynthesis CL(a-13:0/i-20:0/a-25:0/18:2(9Z,11Z)) (SMP47926); Cardiolipin Biosynthesis CL(a-13:0/i-20:0/a-25:0/a-13:0) (SMP47927); Cardiolipin Biosynthesis CL(a-13:0/i-20:0/a-25:0/a-15:0) (SMP47928); Cardiolipin Biosynthesis CL(a-13:0/i-20:0/a-25:0/a-17:0) (SMP47929); Cardiolipin Biosynthesis CL(a-13:0/i-20:0/a-25:0/a-21:0) (SMP47930); Cardiolipin Biosynthesis CL(a-13:0/i-20:0/a-25:0/a-25:0) (SMP47931); Cardiolipin Biosynthesis CL(a-13:0/i-20:0/a-25:0/i-12:0) (SMP47932); Cardiolipin Biosynthesis CL(a-13:0/i-20:0/a-25:0/i-13:0) (SMP47933); Cardiolipin Biosynthesis CL(a-13:0/i-20:0/a-25:0/i-14:0) (SMP47934); Cardiolipin Biosynthesis CL(a-13:0/i-20:0/a-25:0/i-16:0) (SMP47935); Cardiolipin Biosynthesis CL(a-13:0/i-20:0/a-25:0/i-17:0) (SMP47936); Cardiolipin Biosynthesis CL(a-13:0/i-20:0/a-25:0/i-18:0) (SMP47937); Cardiolipin Biosynthesis CL(a-13:0/i-20:0/a-25:0/i-19:0) (SMP47938); Cardiolipin Biosynthesis CL(a-13:0/i-20:0/a-25:0/i-20:0) (SMP47939); Cardiolipin Biosynthesis CL(a-13:0/i-20:0/a-25:0/i-21:0) (SMP47940); Cardiolipin Biosynthesis CL(a-13:0/i-20:0/a-25:0/i-22:0) (SMP47941); Cardiolipin Biosynthesis CL(a-13:0/i-20:0/a-25:0/i-24:0) (SMP47942); Cardiolipin Biosynthesis CL(a-13:0/i-20:0/i-12:0/18:2(9Z,11Z)) (SMP47943); Cardiolipin Biosynthesis CL(a-13:0/i-20:0/i-12:0/a-13:0) (SMP47944); Cardiolipin Biosynthesis CL(a-13:0/i-20:0/i-12:0/a-15:0) (SMP47945); Cardiolipin Biosynthesis CL(a-13:0/i-20:0/i-12:0/a-17:0) (SMP47946); Cardiolipin Biosynthesis CL(a-13:0/i-20:0/i-12:0/a-21:0) (SMP47947); Cardiolipin Biosynthesis CL(a-13:0/i-20:0/i-12:0/a-25:0) (SMP47948); Cardiolipin Biosynthesis CL(a-13:0/i-20:0/i-12:0/i-12:0) (SMP47949); Cardiolipin Biosynthesis CL(a-13:0/i-20:0/i-12:0/i-14:0) (SMP47950); Cardiolipin Biosynthesis CL(a-13:0/i-20:0/i-12:0/i-15:0) (SMP47951); Cardiolipin Biosynthesis CL(a-13:0/i-20:0/i-12:0/i-16:0) (SMP47952); Cardiolipin Biosynthesis CL(a-13:0/i-20:0/i-12:0/i-17:0) (SMP47953); Cardiolipin Biosynthesis CL(a-13:0/i-20:0/i-12:0/i-18:0) (SMP47954); Cardiolipin Biosynthesis CL(a-13:0/i-20:0/i-12:0/i-19:0) (SMP47955); Cardiolipin Biosynthesis CL(a-13:0/i-20:0/i-12:0/i-20:0) (SMP47956); Cardiolipin Biosynthesis CL(a-13:0/i-20:0/i-12:0/i-21:0) (SMP47957); Cardiolipin Biosynthesis CL(a-13:0/i-20:0/i-12:0/i-22:0) (SMP47958); Cardiolipin Biosynthesis CL(a-13:0/i-20:0/i-12:0/i-24:0) (SMP47959); Cardiolipin Biosynthesis CL(a-13:0/i-20:0/i-13:0/18:2(9Z,11Z)) (SMP47960); Cardiolipin Biosynthesis CL(a-13:0/i-20:0/i-13:0/a-13:0) (SMP47961); Cardiolipin Biosynthesis CL(a-13:0/i-20:0/i-13:0/a-15:0) (SMP47962); Cardiolipin Biosynthesis CL(a-13:0/i-20:0/i-13:0/a-17:0) (SMP47963); Cardiolipin Biosynthesis CL(a-13:0/i-20:0/i-13:0/a-21:0) (SMP47964); Cardiolipin Biosynthesis CL(a-13:0/i-20:0/i-13:0/a-25:0) (SMP47965); Cardiolipin Biosynthesis CL(a-13:0/i-20:0/i-13:0/i-12:0) (SMP47966); Cardiolipin Biosynthesis CL(a-13:0/i-20:0/i-13:0/i-13:0) (SMP47967); Cardiolipin Biosynthesis CL(a-13:0/i-20:0/i-13:0/i-14:0) (SMP47968); Cardiolipin Biosynthesis CL(a-13:0/i-20:0/i-13:0/i-15:0) (SMP47969); Cardiolipin Biosynthesis CL(a-13:0/i-20:0/i-13:0/i-16:0) (SMP47970); Cardiolipin Biosynthesis CL(a-13:0/i-20:0/i-13:0/i-17:0) (SMP47971); Cardiolipin Biosynthesis CL(a-13:0/i-20:0/i-13:0/i-18:0) (SMP47972); Cardiolipin Biosynthesis CL(a-13:0/i-20:0/i-13:0/i-19:0) (SMP47973); Cardiolipin Biosynthesis CL(a-13:0/i-20:0/i-13:0/i-20:0) (SMP47974); Cardiolipin Biosynthesis CL(a-13:0/i-20:0/i-13:0/i-21:0) (SMP47975); Cardiolipin Biosynthesis CL(a-13:0/i-20:0/i-13:0/i-22:0) (SMP47976); Cardiolipin Biosynthesis CL(a-13:0/i-20:0/i-13:0/i-24:0) (SMP47977); Cardiolipin Biosynthesis CL(a-13:0/i-20:0/i-14:0/18:2(9Z,11Z)) (SMP47978); Cardiolipin Biosynthesis CL(a-13:0/i-20:0/i-14:0/a-13:0) (SMP47979); Cardiolipin Biosynthesis CL(a-13:0/i-20:0/i-14:0/a-15:0) (SMP47980); Cardiolipin Biosynthesis CL(a-13:0/i-20:0/i-14:0/a-17:0) (SMP47981); Cardiolipin Biosynthesis CL(a-13:0/i-20:0/i-14:0/a-21:0) (SMP47982); Cardiolipin Biosynthesis CL(a-13:0/i-20:0/i-14:0/a-25:0) (SMP47983); Cardiolipin Biosynthesis CL(a-13:0/i-20:0/i-14:0/i-12:0) (SMP47984); Cardiolipin Biosynthesis CL(a-13:0/i-20:0/i-14:0/i-13:0) (SMP47985); Cardiolipin Biosynthesis CL(a-13:0/i-20:0/i-14:0/i-14:0) (SMP47986); Cardiolipin Biosynthesis CL(a-13:0/i-20:0/i-14:0/i-15:0) (SMP47987); Cardiolipin Biosynthesis CL(a-13:0/i-20:0/i-14:0/i-16:0) (SMP47988); Cardiolipin Biosynthesis CL(a-13:0/i-20:0/i-14:0/i-17:0) (SMP47989); Cardiolipin Biosynthesis CL(a-13:0/i-20:0/i-14:0/i-18:0) (SMP47990); Cardiolipin Biosynthesis CL(a-13:0/i-20:0/i-14:0/i-19:0) (SMP47991); Cardiolipin Biosynthesis CL(a-13:0/i-20:0/i-14:0/i-20:0) (SMP47992); Cardiolipin Biosynthesis CL(a-13:0/i-20:0/i-14:0/i-21:0) (SMP47993); Cardiolipin Biosynthesis CL(a-13:0/i-20:0/i-14:0/i-22:0) (SMP47994); Cardiolipin Biosynthesis CL(a-13:0/i-20:0/i-14:0/i-24:0) (SMP47995); Cardiolipin Biosynthesis CL(a-13:0/i-20:0/i-15:0/18:2(9Z,11Z)) (SMP47996); Cardiolipin Biosynthesis CL(a-13:0/i-20:0/i-15:0/a-13:0) (SMP47997); Cardiolipin Biosynthesis CL(a-13:0/i-20:0/i-15:0/a-15:0) (SMP47998); Cardiolipin Biosynthesis CL(a-13:0/i-20:0/i-15:0/a-17:0) (SMP47999); Cardiolipin Biosynthesis CL(a-13:0/i-20:0/i-15:0/a-21:0) (SMP48000); Cardiolipin Biosynthesis CL(a-13:0/i-20:0/i-15:0/a-25:0) (SMP48001); Cardiolipin Biosynthesis CL(a-13:0/i-20:0/i-15:0/i-12:0) (SMP48002); Cardiolipin Biosynthesis CL(a-13:0/i-20:0/i-15:0/i-13:0) (SMP48003); Cardiolipin Biosynthesis CL(a-13:0/i-20:0/i-15:0/i-14:0) (SMP48004); Cardiolipin Biosynthesis CL(a-13:0/i-20:0/i-15:0/i-15:0) (SMP48005); Cardiolipin Biosynthesis CL(a-13:0/i-20:0/i-15:0/i-17:0) (SMP48006); Cardiolipin Biosynthesis CL(a-13:0/i-20:0/i-15:0/i-18:0) (SMP48007); Cardiolipin Biosynthesis CL(a-13:0/i-20:0/i-15:0/i-19:0) (SMP48008); Cardiolipin Biosynthesis CL(a-13:0/i-20:0/i-15:0/i-20:0) (SMP48009); Cardiolipin Biosynthesis CL(a-13:0/i-20:0/i-15:0/i-21:0) (SMP48010); Cardiolipin Biosynthesis CL(a-13:0/i-20:0/i-15:0/i-22:0) (SMP48011); Cardiolipin Biosynthesis CL(a-13:0/i-20:0/i-15:0/i-24:0) (SMP48012); Cardiolipin Biosynthesis CL(a-13:0/i-20:0/i-16:0/18:2(9Z,11Z)) (SMP48013); Cardiolipin Biosynthesis CL(a-13:0/i-20:0/i-16:0/a-13:0) (SMP48014); Cardiolipin Biosynthesis CL(a-13:0/i-20:0/i-16:0/a-15:0) (SMP48015); Cardiolipin Biosynthesis CL(a-13:0/i-20:0/i-16:0/a-17:0) (SMP48016); Cardiolipin Biosynthesis CL(a-13:0/i-20:0/i-16:0/a-21:0) (SMP48017); Cardiolipin Biosynthesis CL(a-13:0/i-20:0/i-16:0/a-25:0) (SMP48018); Cardiolipin Biosynthesis CL(a-13:0/i-20:0/i-16:0/i-12:0) (SMP48019); Cardiolipin Biosynthesis CL(a-13:0/i-20:0/i-16:0/i-13:0) (SMP48020); Cardiolipin Biosynthesis CL(a-13:0/i-20:0/i-16:0/i-14:0) (SMP48021); Cardiolipin Biosynthesis CL(a-13:0/i-20:0/i-16:0/i-15:0) (SMP48022); Cardiolipin Biosynthesis CL(a-13:0/i-20:0/i-16:0/i-16:0) (SMP48023); Cardiolipin Biosynthesis CL(a-13:0/i-20:0/i-16:0/i-17:0) (SMP48024); Cardiolipin Biosynthesis CL(a-13:0/i-20:0/i-16:0/i-18:0) (SMP48025); Cardiolipin Biosynthesis CL(a-13:0/i-20:0/i-16:0/i-19:0) (SMP48026); Cardiolipin Biosynthesis CL(a-13:0/i-20:0/i-16:0/i-20:0) (SMP48027); Cardiolipin Biosynthesis CL(a-13:0/i-20:0/i-16:0/i-21:0) (SMP48028); Cardiolipin Biosynthesis CL(a-13:0/i-20:0/i-16:0/i-22:0) (SMP48029); Cardiolipin Biosynthesis CL(a-13:0/i-20:0/i-16:0/i-24:0) (SMP48030); Cardiolipin Biosynthesis CL(a-13:0/i-20:0/i-17:0/18:2(9Z,11Z)) (SMP48031); Cardiolipin Biosynthesis CL(a-13:0/i-20:0/i-17:0/a-13:0) (SMP48032); Cardiolipin Biosynthesis CL(a-13:0/i-20:0/i-17:0/a-15:0) (SMP48033); Cardiolipin Biosynthesis CL(a-13:0/i-20:0/i-17:0/a-17:0) (SMP48034); Cardiolipin Biosynthesis CL(a-13:0/i-20:0/i-17:0/a-21:0) (SMP48035); Cardiolipin Biosynthesis CL(a-13:0/i-20:0/i-17:0/a-25:0) (SMP48036); Cardiolipin Biosynthesis CL(a-13:0/i-20:0/i-17:0/i-12:0) (SMP48037); Cardiolipin Biosynthesis CL(a-13:0/i-20:0/i-17:0/i-13:0) (SMP48038); Cardiolipin Biosynthesis CL(a-13:0/i-20:0/i-17:0/i-14:0) (SMP48039); Cardiolipin Biosynthesis CL(a-13:0/i-20:0/i-17:0/i-15:0) (SMP48040); Cardiolipin Biosynthesis CL(a-13:0/i-20:0/i-17:0/i-16:0) (SMP48041); Cardiolipin Biosynthesis CL(a-13:0/i-20:0/i-17:0/i-17:0) (SMP48042); Cardiolipin Biosynthesis CL(a-13:0/i-20:0/i-17:0/i-18:0) (SMP48043); Cardiolipin Biosynthesis CL(a-13:0/i-20:0/i-17:0/i-19:0) (SMP48044); Cardiolipin Biosynthesis CL(a-13:0/i-20:0/i-17:0/i-20:0) (SMP48045); Cardiolipin Biosynthesis CL(a-13:0/i-20:0/i-17:0/i-21:0) (SMP48046); Cardiolipin Biosynthesis CL(a-13:0/i-20:0/i-17:0/i-22:0) (SMP48047); Cardiolipin Biosynthesis CL(a-13:0/i-20:0/i-17:0/i-24:0) (SMP48048); Cardiolipin Biosynthesis CL(a-13:0/i-20:0/i-18:0/18:2(9Z,11Z)) (SMP48049); Cardiolipin Biosynthesis CL(a-13:0/i-20:0/i-18:0/a-13:0) (SMP48050); Cardiolipin Biosynthesis CL(a-13:0/i-20:0/i-18:0/a-15:0) (SMP48051); Cardiolipin Biosynthesis CL(a-13:0/i-20:0/i-18:0/a-17:0) (SMP48052); Cardiolipin Biosynthesis CL(a-13:0/i-20:0/i-18:0/a-21:0) (SMP48053); Cardiolipin Biosynthesis CL(a-13:0/i-20:0/i-18:0/a-25:0) (SMP48054); Cardiolipin Biosynthesis CL(a-13:0/i-20:0/i-18:0/i-12:0) (SMP48055); Cardiolipin Biosynthesis CL(a-13:0/i-20:0/i-18:0/i-13:0) (SMP48056); Cardiolipin Biosynthesis CL(a-13:0/i-20:0/i-18:0/i-14:0) (SMP48057); Cardiolipin Biosynthesis CL(a-13:0/i-20:0/i-18:0/i-15:0) (SMP48058); Cardiolipin Biosynthesis CL(a-13:0/i-20:0/i-18:0/i-16:0) (SMP48059); Cardiolipin Biosynthesis CL(a-13:0/i-20:0/i-18:0/i-17:0) (SMP48060); Cardiolipin Biosynthesis CL(a-13:0/i-20:0/i-18:0/i-18:0) (SMP48061); Cardiolipin Biosynthesis CL(a-13:0/i-20:0/i-18:0/i-19:0) (SMP48062); Cardiolipin Biosynthesis CL(a-13:0/i-20:0/i-18:0/i-20:0) (SMP48063); Cardiolipin Biosynthesis CL(a-13:0/i-20:0/i-18:0/i-21:0) (SMP48064); Cardiolipin Biosynthesis CL(a-13:0/i-20:0/i-18:0/i-22:0) (SMP48065); Cardiolipin Biosynthesis CL(a-13:0/i-20:0/i-18:0/i-24:0) (SMP48066); Cardiolipin Biosynthesis CL(a-13:0/i-20:0/i-19:0/18:2(9Z,11Z)) (SMP48067); Cardiolipin Biosynthesis CL(a-13:0/i-20:0/i-19:0/a-13:0) (SMP48068); Cardiolipin Biosynthesis CL(a-13:0/i-20:0/i-19:0/a-15:0) (SMP48069); Cardiolipin Biosynthesis CL(a-13:0/i-20:0/i-19:0/a-21:0) (SMP48070); Cardiolipin Biosynthesis CL(a-13:0/i-20:0/i-19:0/a-25:0) (SMP48071); Cardiolipin Biosynthesis CL(a-13:0/i-20:0/i-19:0/i-12:0) (SMP48072); Cardiolipin Biosynthesis CL(a-13:0/i-20:0/i-19:0/i-13:0) (SMP48073); Cardiolipin Biosynthesis CL(a-13:0/i-20:0/i-19:0/i-14:0) (SMP48074); Cardiolipin Biosynthesis CL(a-13:0/i-20:0/i-19:0/i-15:0) (SMP48075); Cardiolipin Biosynthesis CL(a-13:0/i-20:0/i-19:0/i-16:0) (SMP48076); Cardiolipin Biosynthesis CL(a-13:0/i-20:0/i-19:0/i-17:0) (SMP48077); Cardiolipin Biosynthesis CL(a-13:0/i-20:0/i-19:0/i-18:0) (SMP48078); Cardiolipin Biosynthesis CL(a-13:0/i-20:0/i-19:0/i-19:0) (SMP48079); Cardiolipin Biosynthesis CL(a-13:0/i-20:0/i-19:0/i-20:0) (SMP48080); Cardiolipin Biosynthesis CL(a-13:0/i-20:0/i-19:0/i-21:0) (SMP48081); Cardiolipin Biosynthesis CL(a-13:0/i-20:0/i-19:0/i-22:0) (SMP48082); Cardiolipin Biosynthesis CL(a-13:0/i-20:0/i-19:0/i-24:0) (SMP48083); Cardiolipin Biosynthesis CL(a-13:0/i-20:0/i-20:0/18:2(9Z,11Z)) (SMP48084); Cardiolipin Biosynthesis CL(a-13:0/i-20:0/i-20:0/a-13:0) (SMP48085); Cardiolipin Biosynthesis CL(a-13:0/i-20:0/i-20:0/a-15:0) (SMP48086); Cardiolipin Biosynthesis CL(a-13:0/i-20:0/i-20:0/a-17:0) (SMP48087); Cardiolipin Biosynthesis CL(a-13:0/i-20:0/i-20:0/a-21:0) (SMP48088); Cardiolipin Biosynthesis CL(a-13:0/i-20:0/i-20:0/a-25:0) (SMP48089); Cardiolipin Biosynthesis CL(a-13:0/i-20:0/i-20:0/i-12:0) (SMP48090); Cardiolipin Biosynthesis CL(a-13:0/i-20:0/i-20:0/i-13:0) (SMP48091); Cardiolipin Biosynthesis CL(a-13:0/i-20:0/i-20:0/i-14:0) (SMP48092); Cardiolipin Biosynthesis CL(a-13:0/i-20:0/i-20:0/i-15:0) (SMP48093); Cardiolipin Biosynthesis CL(a-13:0/i-20:0/i-20:0/i-16:0) (SMP48094); Cardiolipin Biosynthesis CL(a-13:0/i-20:0/i-20:0/i-17:0) (SMP48095); Cardiolipin Biosynthesis CL(a-13:0/i-20:0/i-20:0/i-18:0) (SMP48096); Cardiolipin Biosynthesis CL(a-13:0/i-20:0/i-20:0/i-19:0) (SMP48097); Cardiolipin Biosynthesis CL(a-13:0/i-20:0/i-20:0/i-20:0) (SMP48098); Cardiolipin Biosynthesis CL(a-13:0/i-20:0/i-20:0/i-21:0) (SMP48099); Cardiolipin Biosynthesis CL(a-13:0/i-20:0/i-20:0/i-22:0) (SMP48100); Cardiolipin Biosynthesis CL(a-13:0/i-20:0/i-20:0/i-24:0) (SMP48101); Cardiolipin Biosynthesis CL(a-13:0/i-20:0/i-21:0/18:2(9Z,11Z)) (SMP48102); Cardiolipin Biosynthesis CL(a-13:0/i-20:0/i-21:0/a-13:0) (SMP48103); Cardiolipin Biosynthesis CL(a-13:0/i-20:0/i-21:0/a-15:0) (SMP48104); Cardiolipin Biosynthesis CL(a-13:0/i-20:0/i-21:0/a-17:0) (SMP48105); Cardiolipin Biosynthesis CL(a-13:0/i-20:0/i-21:0/a-21:0) (SMP48106); Cardiolipin Biosynthesis CL(a-13:0/i-20:0/i-21:0/a-25:0) (SMP48107); Cardiolipin Biosynthesis CL(a-13:0/i-20:0/i-21:0/i-12:0) (SMP48108); Cardiolipin Biosynthesis CL(a-13:0/i-20:0/i-21:0/i-13:0) (SMP48109); Cardiolipin Biosynthesis CL(a-13:0/i-20:0/i-21:0/i-14:0) (SMP48110); Cardiolipin Biosynthesis CL(a-13:0/i-20:0/i-21:0/i-15:0) (SMP48111); Cardiolipin Biosynthesis CL(a-13:0/i-20:0/i-21:0/i-16:0) (SMP48112); Cardiolipin Biosynthesis CL(a-13:0/i-20:0/i-21:0/i-17:0) (SMP48113); Cardiolipin Biosynthesis CL(a-13:0/i-20:0/i-21:0/i-18:0) (SMP48114); Cardiolipin Biosynthesis CL(a-13:0/i-20:0/i-21:0/i-19:0) (SMP48115); Cardiolipin Biosynthesis CL(a-13:0/i-20:0/i-21:0/i-20:0) (SMP48116); Cardiolipin Biosynthesis CL(a-13:0/i-20:0/i-21:0/i-21:0) (SMP48117); Cardiolipin Biosynthesis CL(a-13:0/i-20:0/i-21:0/i-22:0) (SMP48118); Cardiolipin Biosynthesis CL(a-13:0/i-20:0/i-21:0/i-24:0) (SMP48119); Cardiolipin Biosynthesis CL(a-13:0/i-20:0/i-22:0/18:2(9Z,11Z)) (SMP48120); Cardiolipin Biosynthesis CL(a-13:0/i-20:0/i-22:0/a-13:0) (SMP48121); Cardiolipin Biosynthesis CL(a-13:0/i-20:0/i-22:0/a-15:0) (SMP48122); Cardiolipin Biosynthesis CL(a-13:0/i-20:0/i-22:0/a-17:0) (SMP48123); Cardiolipin Biosynthesis CL(a-13:0/i-20:0/i-22:0/a-21:0) (SMP48124); Cardiolipin Biosynthesis CL(a-13:0/i-20:0/i-22:0/a-25:0) (SMP48125); Cardiolipin Biosynthesis CL(a-13:0/i-20:0/i-22:0/i-12:0) (SMP48126); Cardiolipin Biosynthesis CL(a-13:0/i-20:0/i-22:0/i-13:0) (SMP48127); Cardiolipin Biosynthesis CL(a-13:0/i-20:0/i-22:0/i-14:0) (SMP48128); Cardiolipin Biosynthesis CL(a-13:0/i-20:0/i-22:0/i-15:0) (SMP48129); Cardiolipin Biosynthesis CL(a-13:0/i-20:0/i-22:0/i-16:0) (SMP48130); Cardiolipin Biosynthesis CL(a-13:0/i-20:0/i-22:0/i-17:0) (SMP48131); Cardiolipin Biosynthesis CL(a-13:0/i-20:0/i-22:0/i-18:0) (SMP48132); Cardiolipin Biosynthesis CL(a-13:0/i-20:0/i-22:0/i-19:0) (SMP48133); Cardiolipin Biosynthesis CL(a-13:0/i-20:0/i-22:0/i-20:0) (SMP48134); Cardiolipin Biosynthesis CL(a-13:0/i-20:0/i-22:0/i-21:0) (SMP48135); Cardiolipin Biosynthesis CL(a-13:0/i-20:0/i-22:0/i-22:0) (SMP48136); Cardiolipin Biosynthesis CL(a-13:0/i-20:0/i-22:0/i-24:0) (SMP48137); Cardiolipin Biosynthesis CL(a-13:0/i-20:0/i-24:0/18:2(9Z,11Z)) (SMP48138); Cardiolipin Biosynthesis CL(a-13:0/i-20:0/i-24:0/a-13:0) (SMP48139); Cardiolipin Biosynthesis CL(a-13:0/i-20:0/i-24:0/a-15:0) (SMP48140); Cardiolipin Biosynthesis CL(a-13:0/i-20:0/i-24:0/a-17:0) (SMP48141); Cardiolipin Biosynthesis CL(a-13:0/i-20:0/i-24:0/a-21:0) (SMP48142); Cardiolipin Biosynthesis CL(a-13:0/i-20:0/i-24:0/a-25:0) (SMP48143); Cardiolipin Biosynthesis CL(a-13:0/i-20:0/i-24:0/i-12:0) (SMP48144); Cardiolipin Biosynthesis CL(a-13:0/i-20:0/i-24:0/i-13:0) (SMP48145); Cardiolipin Biosynthesis CL(a-13:0/i-20:0/i-24:0/i-14:0) (SMP48146); Cardiolipin Biosynthesis CL(a-13:0/i-20:0/i-24:0/i-15:0) (SMP48147); Cardiolipin Biosynthesis CL(a-13:0/i-20:0/i-24:0/i-16:0) (SMP48148); Cardiolipin Biosynthesis CL(a-13:0/i-20:0/i-24:0/i-17:0) (SMP48149); Cardiolipin Biosynthesis CL(a-13:0/i-20:0/i-24:0/i-18:0) (SMP48150); Cardiolipin Biosynthesis CL(a-13:0/i-20:0/i-24:0/i-19:0) (SMP48151); Cardiolipin Biosynthesis CL(a-13:0/i-20:0/i-24:0/i-20:0) (SMP48152); Cardiolipin Biosynthesis CL(a-13:0/i-20:0/i-24:0/i-21:0) (SMP48153); Cardiolipin Biosynthesis CL(a-13:0/i-20:0/i-24:0/i-22:0) (SMP48154); Cardiolipin Biosynthesis CL(a-13:0/i-20:0/i-24:0/i-24:0) (SMP48155); Cardiolipin Biosynthesis CL(a-13:0/i-21:0/18:2(9Z,11Z)/a-13:0) (SMP48156); Cardiolipin Biosynthesis CL(a-13:0/i-21:0/18:2(9Z,11Z)/a-15:0) (SMP48157); Cardiolipin Biosynthesis CL(a-13:0/i-21:0/18:2(9Z,11Z)/a-17:0) (SMP48158); Cardiolipin Biosynthesis CL(a-13:0/i-21:0/18:2(9Z,11Z)/a-21:0) (SMP48159); Cardiolipin Biosynthesis CL(a-13:0/i-21:0/18:2(9Z,11Z)/a-25:0) (SMP48160); Cardiolipin Biosynthesis CL(a-13:0/i-21:0/18:2(9Z,11Z)/i-12:0) (SMP48161); Cardiolipin Biosynthesis CL(a-13:0/i-21:0/18:2(9Z,11Z)/i-13:0) (SMP48162)